One subsystem of AGORA2 Enterococcus faecalis 2630V05, a genome-scale metabolic model of Enterococcus faecalis 2630V05, version 2.01: 11 reactions and 13 genes.

- N6-(1,2-Dicarboxyethyl)-AMP <=> AMP + Fumarate in the cytosol. adenylsuccinate lyase (EC 4.3.2.2), encoded by Q9M_RS09115.
- (S)-2-[5-Amino-1-(5-phospho-D-ribosyl)imidazole-4-carboxamido]succinate <=> 5-Amino-1-(5-Phospho-D-ribosyl)imidazole-4-carboxamide + Fumarate in the cytosol. adenylosuccinate lyase (EC 4.3.2.2), encoded by Q9M_RS09115.
- 10-Formyltetrahydrofolate + 5-Amino-1-(5-Phospho-D-ribosyl)imidazole-4-carboxamide <=> 5-Formamido-1-(5-phospho-D-ribosyl)imidazole-4-carboxamide + 5,6,7,8-Tetrahydrofolate in the cytosol. Phosphoribosylaminoimidazolecarboxamide Formyltransferase (EC 2.1.2.3), encoded by 1151196.3.742_12.peg.
- H2O + IMP <=> 5-Formamido-1-(5-phospho-D-ribosyl)imidazole-4-carboxamide in the cytosol. IMP Cyclohydrolase (EC 2.1.2.3, 3.5.4.10), encoded by 1151196.3.742_12.peg.
- L-glutamine + H2O + 5-Phospho-alpha-D-ribose 1-diphosphate => L-glutamate + Diphosphate + 5-Phospho-beta-D-ribosylamine in the cytosol. Glutamine Phosphoribosyldiphosphate Amidotransferase (EC 2.4.2.14), encoded by 1151196.3.745.peg.
- ATP + Glycine + 5-Phospho-beta-D-ribosylamine => ADP + N1-(5-Phospho-D-ribosyl)glycinamide + H+ + phosphate in the cytosol. phosphoribosylglycinamide synthetase (EC 6.3.4.13), encoded by 1151196.3.741.peg.
- 10-Formyltetrahydrofolate + N1-(5-Phospho-D-ribosyl)glycinamide => N2-Formyl-N1-(5-phospho-D-ribosyl)glycinamide + H+ + 5,6,7,8-Tetrahydrofolate in the cytosol. phosphoribosylglycinamide formyltransferase, irreversible (EC 2.1.2.2), encoded by 1151196.3.743_3.peg.
- ATP + N2-Formyl-N1-(5-phospho-D-ribosyl)glycinamide + L-glutamine + H2O => ADP + 2-(Formamido)-N1-(5-phospho-D-ribosyl)acetamidine + L-glutamate + H+ + phosphate in the cytosol. Phosphoribosylformylglycinamidine Synthase (EC 6.3.5.3), encoded by 1151196.3.746_5.peg or 1151196.3.747_6.peg or 1151196.3.748_7.peg.
- ATP + 2-(Formamido)-N1-(5-phospho-D-ribosyl)acetamidine => ADP + 5-amino-1-(5-phospho-D-ribosyl)imidazole + 2 H+ + phosphate in the cytosol. phosphoribosylaminoimidazole synthase (EC 6.3.3.1), encoded by 1151196.3.744_8.peg.
- 5-amino-1-(5-phospho-D-ribosyl)imidazole + ATP + Bicarbonate => 5-amino-1-(5-phospho-D-ribosyl)imidazole-4-carboxylate + ADP + H+ + phosphate in the cytosol. Phosphoribosylaminoimidazole carboxylase (EC 4.1.1.21), encoded by 1151196.3.1108_15.peg or 1151196.3.750_9.peg or 1151196.3.751_22.peg.
- 5-amino-1-(5-phospho-D-ribosyl)imidazole-4-carboxylate + L-aspartate + ATP => (S)-2-[5-Amino-1-(5-phospho-D-ribosyl)imidazole-4-carboxamido]succinate + ADP + H+ + phosphate in the cytosol. phosphoribosylaminoimidazolesuccinocarboxamide synthase (EC 6.3.2.6), encoded by 1151196.3.749_10.peg.

Genes: Q9M_RS09115, 1151196.3.742_12.peg, 1151196.3.1108_15.peg, 1151196.3.750_9.peg, 1151196.3.751_22.peg, 1151196.3.743_3.peg, 1151196.3.745.peg, 1151196.3.741.peg, 1151196.3.744_8.peg, 1151196.3.749_10.peg, 1151196.3.746_5.peg, 1151196.3.747_6.peg, 1151196.3.748_7.peg

Subsystem: Purine synthesis